One subsystem of KBase model GCF_000092025.1, a genome-scale metabolic model of Agrobacterium fabrum str. C58: 34 reactions and 148 genes.
The model file names no subsystems; reactions are grouped by the subsystem or pathway that their identifiers have in BiGG, VMH, KEGG or MetaCyc, so a group may be only a fragment of its pathway.

1. D-xylose transport via ABC system
   H2O [cytosol] + ATP [cytosol] + Xylose [extracellular space] => ADP [cytosol] + Phosphate [cytosol] + H+ [cytosol] + Xylose [cytosol]
   Genes: ATU_RS16575 and ATU_RS14770 and ATU_RS21040 and ATU_RS16580 and ATU_RS14765 and xylF and ATU_RS14760

2. ATP phosphohydrolase (glycerol-3-phosphate-importing), EC 3.6.3.20, 7.6.2.j
   H2O [cytosol] + ATP [cytosol] + Glycerol-3-phosphate [extracellular space] => ADP [cytosol] + Phosphate [cytosol] + H+ [cytosol] + Glycerol-3-phosphate [cytosol]
   Genes: (ATU_RS01475 and ATU_RS14300 and ATU_RS26090 and ATU_RS14230 and ATU_RS14715 and ATU_RS14280 and ATU_RS24250 and ATU_RS01880) or (ATU_RS01460 and ugpB and ATU_RS14265 and ATU_RS01895 and ATU_RS24230) or (ATU_RS25165 and ATU_RS14275 and ugpE and ugpE and ATU_RS01890 and ATU_RS14285) or (ATU_RS14290 and ATU_RS18125 and ugpA and ATU_RS14270 and ATU_RS01465)

3. nonpolar-amino-acid-transporting ATPase, EC 3.6.3.22
   H2O [cytosol] + ATP [cytosol] + L-Leucine [extracellular space] => ADP [cytosol] + Phosphate [cytosol] + H+ [cytosol] + L-Leucine [cytosol]
   Genes: (ATU_RS11815 and ATU_RS26365 and ATU_RS19280 and ATU_RS21170) or (ATU_RS21180 and ATU_RS19290 and livM) or (ATU_RS26385 and ATU_RS19275 and ATU_RS11820) or (ATU_RS26380 and ATU_RS21185 and ATU_RS11830 and ATU_RS05555) or (ATU_RS11105 and ATU_RS11805)

4. arginine/ornithine antiporter
   L-Arginine [extracellular space] + Ornithine [cytosol] <=> L-Arginine [cytosol] + Ornithine [extracellular space]
   Genes: ATU_RS18725

5. nonpolar-amino-acid-transporting ATPase, EC 3.6.3.22
   H2O [cytosol] + ATP [cytosol] + L-Methionine [extracellular space] => ADP [cytosol] + Phosphate [cytosol] + L-Methionine [cytosol] + H+ [cytosol]
   Genes: ATU_RS21045 and ATU_RS21050

6. succinate transport via proton symport (2 H)
   Succinate [extracellular space] + 2 H+ [extracellular space] <=> Succinate [cytosol] + 2 H+ [cytosol]
   Genes: ATU_RS15240

7. ATP phosphohydrolase (polar-amino-acid-importing), EC 3.6.3.21
   H2O [cytosol] + ATP [cytosol] + L-Histidine [extracellular space] => ADP [cytosol] + Phosphate [cytosol] + H+ [cytosol] + L-Histidine [cytosol]
   Genes: ATU_RS23980 or ATU_RS11530 or (ATU_RS11540 and ATU_RS17705) or nocM

8. ethanesulfonate transport via ABC system
   H2O [cytosol] + ATP [cytosol] + ethanesulfonate [extracellular space] => ADP [cytosol] + Phosphate [cytosol] + H+ [cytosol] + ethanesulfonate [cytosol]
   Genes: ATU_RS19415 and ATU_RS23425 and ATU_RS23435 and ATU_RS23285 and ssuC and ATU_RS19420 and ATU_RS23290 and ATU_RS19425

9. ATP phosphohydrolase (taurine-importing), EC 3.6.3.36, 3.A.1.17.-
   H2O [cytosol] + ATP [cytosol] + Taurine [extracellular space] => ADP [cytosol] + Phosphate [cytosol] + H+ [cytosol] + Taurine [cytosol]
   Genes: ATU_RS19415 and ATU_RS23425 and ATU_RS23435 and ATU_RS23285 and ssuC and ATU_RS19420 and ATU_RS23290 and ATU_RS19425

10. spermidine transport via ABC system, EC 3.6.3.31
   H2O [cytosol] + ATP [cytosol] + Spermidine [extracellular space] => ADP [cytosol] + Phosphate [cytosol] + H+ [cytosol] + Spermidine [cytosol]
   Genes: ATU_RS20740 and ATU_RS25090 and ATU_RS25905 and ATU_RS20730 and ATU_RS25085 and ATU_RS25900 and ATU_RS21430 and ATU_RS03005 and ATU_RS20735 and ATU_RS25100 and ATU_RS25890 and ATU_RS20725 and ATU_RS03015 and ATU_RS03010 and ATU_RS25095 and ATU_RS24555 and ATU_RS25895

11. D-methionine transport via ABC system, EC 7.4.2.j
   H2O [cytosol] + ATP [cytosol] + D-Methionine [extracellular space] => ADP [cytosol] + Phosphate [cytosol] + H+ [cytosol] + D-Methionine [cytosol]
   Genes: ATU_RS21045 and ATU_RS21050

12. putrescine transport via ABC system, EC 3.6.3.31
   H2O [cytosol] + ATP [cytosol] + Putrescine [extracellular space] => ADP [cytosol] + Phosphate [cytosol] + H+ [cytosol] + Putrescine [cytosol]
   Genes: ATU_RS20740 and ATU_RS25090 and ATU_RS25905 and ATU_RS20730 and ATU_RS25085 and ATU_RS25900 and ATU_RS21430 and ATU_RS03005 and ATU_RS20735 and ATU_RS25100 and ATU_RS20725 and ATU_RS25890 and ATU_RS03015 and ATU_RS03010 and ATU_RS25095 and ATU_RS24555 and ATU_RS25895

13. L-arabinose transport via ABC system
   H2O [cytosol] + ATP [cytosol] + L-Arabinose [extracellular space] => ADP [cytosol] + Phosphate [cytosol] + H+ [cytosol] + L-Arabinose [cytosol]
   Genes: (ATU_RS14955 and ATU_RS25170) or chvE

14. ATP phosphohydrolase (disaccharide-importing), EC 3.6.3.18
   H2O [cytosol] + ATP [cytosol] + Amylotriose [extracellular space] => ADP [cytosol] + Phosphate [cytosol] + H+ [cytosol] + Amylotriose [cytosol]
   Genes: ATU_RS15160 and ATU_RS25800 and ATU_RS25795 and ATU_RS15155 and ATU_RS15165 and ATU_RS14515 and ATU_RS15445 and ATU_RS14340 and ATU_RS15170 and ATU_RS19670 and ATU_RS12215 and ATU_RS12220 and ATU_RS15430 and ATU_RS12660 and ATU_RS25790 and ATU_RS15440

15. Fumarate transport via proton symport (2 H)
   2 H+ [extracellular space] + Fumarate [extracellular space] <=> 2 H+ [cytosol] + Fumarate [cytosol]
   Genes: ATU_RS15240

16. ATP phosphohydrolase (polar-amino-acid-importing), EC 3.6.3.21
   H2O [cytosol] + ATP [cytosol] + L-Aspartate [extracellular space] => ADP [cytosol] + Phosphate [cytosol] + L-Aspartate [cytosol] + H+ [cytosol]
   Genes: ATU_RS14990 and ATU_RS14985 and ATU_RS19800

17. Aspartate transport via proton symport (2 H)
   L-Aspartate [extracellular space] + 2 H+ [extracellular space] <=> L-Aspartate [cytosol] + 2 H+ [cytosol]
   Genes: ATU_RS15240

18. Maltose-ABC transport, EC 3.6.3.18, 3.6.3.19, 3.A.1.1.-
   H2O [cytosol] + ATP [cytosol] + Maltose [extracellular space] => ADP [cytosol] + Phosphate [cytosol] + H+ [cytosol] + Maltose [cytosol]
   Genes: (ATU_RS15155 and ATU_RS14515 and ATU_RS15445 and ATU_RS14340 and ATU_RS12220 and ATU_RS12660 and ATU_RS25790) or (ATU_RS14955 and ATU_RS25170) or (ATU_RS15160 and ATU_RS25800 and ATU_RS25795 and ATU_RS15165 and ATU_RS15170 and ATU_RS19670 and ATU_RS12215 and ATU_RS15430 and ATU_RS15440)

19. ATP phosphohydrolase (polar-amino-acid-importing), EC 3.6.3.21
   H2O [cytosol] + ATP [cytosol] + L-Glutamate [extracellular space] => ADP [cytosol] + Phosphate [cytosol] + L-Glutamate [cytosol] + H+ [cytosol]
   Genes: ATU_RS14990 and ATU_RS14985 and ATU_RS19800

20. Isethionate transport via ABC system
   H2O [cytosol] + ATP [cytosol] + Isethionate [extracellular space] => ADP [cytosol] + Phosphate [cytosol] + H+ [cytosol] + Isethionate [cytosol]
   Genes: ATU_RS19415 and ATU_RS23425 and ssuC and ATU_RS23285 and ATU_RS23435 and ATU_RS19420 and ATU_RS23290 and ATU_RS19425

21. butanesulfonate transport via ABC system
   H2O [cytosol] + ATP [cytosol] + butanesulfonate [extracellular space] => ADP [cytosol] + Phosphate [cytosol] + H+ [cytosol] + butanesulfonate [cytosol]
   Genes: ATU_RS19415 and ATU_RS23425 and ATU_RS23285 and ssuC and ATU_RS23435 and ATU_RS19420 and ATU_RS23290 and ATU_RS19425

22. Glycine betaine transport via ABC system, EC 3.A.1.12.-
   H2O [cytosol] + ATP [cytosol] + BET [extracellular space] => ADP [cytosol] + Phosphate [cytosol] + H+ [cytosol] + BET [cytosol]
   Genes: (ATU_RS04395 and ATU_RS24950 and ATU_RS18890 and ATU_RS18440) or (ATU_RS04405 and ATU_RS18445 and ATU_RS18900 and choX and ATU_RS10065 and proX)

23. Malate transport via proton symport (2 H)
   2 H+ [extracellular space] + L-Malate [extracellular space] <=> 2 H+ [cytosol] + L-Malate [cytosol]
   Genes: ATU_RS15240

24. nonpolar-amino-acid-transporting ATPase, EC 3.6.3.22
   H2O [cytosol] + ATP [cytosol] + L-Proline [extracellular space] => ADP [cytosol] + Phosphate [cytosol] + H+ [cytosol] + L-Proline [cytosol]
   Genes: (ATU_RS04395 and ATU_RS24950 and ATU_RS18890 and ATU_RS18440) or (ATU_RS04405 and ATU_RS18445 and ATU_RS18900 and choX and ATU_RS10065 and proX)

25. manganese transport in via proton symport, EC 2.A.55.-.-
   Mn2+ [extracellular space] + H+ [extracellular space] => Mn2+ [cytosol] + H+ [cytosol]
   Genes: ATU_RS08495

26. monosaccharide-transporting ATPase, EC 3.6.3.17
   H2O [cytosol] + ATP [cytosol] + D-Ribose [extracellular space] => ADP [cytosol] + Phosphate [cytosol] + H+ [cytosol] + D-Ribose [cytosol]
   Genes: ATU_RS18060 and ATU_RS22755 and ATU_RS16375 and ATU_RS22750 and ATU_RS18065 and ATU_RS23345 and ATU_RS20485 and ATU_RS20240 and ATU_RS20235 and ATU_RS16385 and ATU_RS18830 and ATU_RS16380 and ATU_RS20480 and ATU_RS18825 and ATU_RS18835 and ATU_RS14110 and ATU_RS23340 and ATU_RS09280 and ATU_RS22270 and ATU_RS09285 and ATU_RS22740 and ATU_RS15595 and ATU_RS09275 and ATU_RS20230 and ATU_RS22745 and ATU_RS17790 and ATU_RS20475 and ATU_RS15605

27. sulfoacetate transport via ABC system
   H2O [cytosol] + ATP [cytosol] + Sulfoacetate [extracellular space] => ADP [cytosol] + Phosphate [cytosol] + H+ [cytosol] + Sulfoacetate [cytosol]
   Genes: ATU_RS19415 and ATU_RS23425 and ATU_RS23435 and ssuC and ATU_RS23285 and ATU_RS19420 and ATU_RS23290 and ATU_RS19425

28. maltohexaose transport via ABC system
   H2O [cytosol] + ATP [cytosol] + Maltohexaose [extracellular space] => ADP [cytosol] + Phosphate [cytosol] + H+ [cytosol] + Maltohexaose [cytosol]
   Genes: (ATU_RS15165 and ATU_RS25800) or (ATU_RS25795 and ATU_RS15170 and ATU_RS12215 and ATU_RS15440) or (ATU_RS15155 and ATU_RS14515 and ATU_RS15445 and ATU_RS14340 and ATU_RS12220 and ATU_RS12660 and ATU_RS25790) or (ATU_RS19670 and ATU_RS15160 and ATU_RS15430)

29. nonpolar-amino-acid-transporting ATPase, EC 3.6.3.22
   H2O [cytosol] + ATP [cytosol] + L-Isoleucine [extracellular space] => ADP [cytosol] + Phosphate [cytosol] + H+ [cytosol] + L-Isoleucine [cytosol]
   Genes: (ATU_RS11815 and ATU_RS26365 and ATU_RS19280 and ATU_RS21170) or (ATU_RS21180 and ATU_RS19290 and livM) or (ATU_RS26385 and ATU_RS19275 and ATU_RS11820) or (ATU_RS26380 and ATU_RS21185 and ATU_RS11830 and ATU_RS05555)

30. methanesulfonate transport via ABC system
   H2O [cytosol] + ATP [cytosol] + methanesulfonate [extracellular space] => ADP [cytosol] + Phosphate [cytosol] + H+ [cytosol] + methanesulfonate [cytosol]
   Genes: ATU_RS19415 and ATU_RS23425 and ATU_RS23285 and ssuC and ATU_RS23435 and ATU_RS19420 and ATU_RS23290 and ATU_RS19425

31. ATP phosphohydrolase (polar-amino-acid-importing), EC 3.6.3.21, 7.4.2.1
   H2O [cytosol] + ATP [cytosol] + L-Glutamine [extracellular space] => ADP [cytosol] + Phosphate [cytosol] + L-Glutamine [cytosol] + H+ [cytosol]
   Genes: ATU_RS06865 and ATU_RS20050 and ATU_RS21950 and ATU_RS25030

32. nonpolar-amino-acid-transporting ATPase, EC 3.6.3.22
   H2O [cytosol] + ATP [cytosol] + L-Valine [extracellular space] => ADP [cytosol] + Phosphate [cytosol] + H+ [cytosol] + L-Valine [cytosol]
   Genes: (ATU_RS11815 and ATU_RS26365 and ATU_RS19280 and ATU_RS21170) or (ATU_RS21180 and ATU_RS19290 and livM) or (ATU_RS26385 and ATU_RS19275 and ATU_RS11820) or (ATU_RS26380 and ATU_RS21185 and ATU_RS11830 and ATU_RS05555)

33. thiamine transport via ABC system, EC 7.6.2.p
   H2O [cytosol] + ATP [cytosol] + Thiamin [extracellular space] => ADP [cytosol] + Phosphate [cytosol] + H+ [cytosol] + Thiamin [cytosol]
   Genes: thiB and thiP and ATU_RS13205

34. D-Glucose-ABC transport, EC 7.5.2.-
   H2O [cytosol] + ATP [cytosol] + D-Glucose [extracellular space] => ADP [cytosol] + Phosphate [cytosol] + D-Glucose [cytosol] + H+ [cytosol]
   Genes: ATU_RS14955 and ATU_RS25170

Subsystem: Transport, Inner Membrane